A KEGG organism pathway
Organism: Burkholderia pseudomallei K96243 (Prokaryotes > Bacteria > Betaproteobacteria > Burkholderia)
Genes are placed on KEGG's reference pathway by orthology. The organism may not use every step.

Reaction sequence 1:
Step 1: Pimeloyl-[acyl-carrier protein] => 8-Amino-7-oxononanoate. Pimeloyl-[acyl-carrier protein] + L-Alanine <=> 8-Amino-7-oxononanoate + Acyl-carrier protein + CO2 (R10124, EC 2.3.1.47). Catalysed by 8-amino-7-oxononanoate synthase: bioF (BPSL0366).
Step 2: New starting compound: Pimeloyl-CoA => 8-Amino-7-oxononanoate. Pimeloyl-CoA + L-Alanine <=> 8-Amino-7-oxononanoate + CoA + CO2 (R03210, EC 2.3.1.47). Catalysed by 8-amino-7-oxononanoate synthase: bioF.
Step 3: 8-Amino-7-oxononanoate => 7,8-Diaminononanoate. S-Adenosyl-L-methionine + 8-Amino-7-oxononanoate <=> S-Adenosyl-4-methylthio-2-oxobutanoate + 7,8-Diaminononanoate (R03231, EC 2.6.1.62). Catalysed by adenosylmethionine---8-amino-7-oxononanoate aminotransferase: bioA (BPSL0367).
Step 4: 7,8-Diaminononanoate => Dethiobiotin. ATP + 7,8-Diaminononanoate + CO2 <=> ADP + Orthophosphate + Dethiobiotin (R03182, EC 6.3.3.3). Catalysed by dethiobiotin synthetase: bioD (BPSL0365).
Step 5: Dethiobiotin => Biotin. Dethiobiotin + Sulfur donor + 2 S-Adenosyl-L-methionine + 2 e- + 2 H+ <=> Biotin + 2 L-Methionine + 2 5'-Deoxyadenosine (R01078, EC 2.8.1.6). Catalysed by biotin synthase: bioB (BPSL0364).

Reaction sequence 2 (genes listed for only part of it):
Step 1: Malonyl-[acyl-carrier protein] => Malonyl-[acp] methyl ester. S-Adenosyl-L-methionine + Malonyl-[acyl-carrier protein] <=> S-Adenosyl-L-homocysteine + Malonyl-[acp] methyl ester (R09543, EC 2.1.1.197). Catalysed by malonyl-CoA O-methyltransferase: BPSL0451.
Step 2: Malonyl-[acp] methyl ester => 3-Ketoglutaryl-[acp] methyl ester. Malonyl-[acp] methyl ester + Malonyl-[acyl-carrier protein] <=> 3-Ketoglutaryl-[acp] methyl ester + CO2 + Acyl-carrier protein (R10115, EC 2.3.1.179). Catalysed by 3-oxoacyl-[acyl-carrier-protein] synthase II: fabF (BPSL2438).
Step 3: 3-Ketoglutaryl-[acp] methyl ester => 3-Hydroxyglutaryl-[acp] methyl ester. 3-Ketoglutaryl-[acp] methyl ester + NADPH + H+ <=> 3-Hydroxyglutaryl-[acp] methyl ester + NADP+ (R10116, EC 1.1.1.100). Catalysed by 3-oxoacyl-[acyl-carrier protein] reductase: fabG (BPSL2440), BPSL1167, BPSS1256, BPSL1019, BPSS0866.
Step 4: 3-Hydroxyglutaryl-[acp] methyl ester => Enoylglutaryl-[acp] methyl ester. 3-Hydroxyglutaryl-[acp] methyl ester <=> Enoylglutaryl-[acp] methyl ester + H2O (R10117, EC 4.2.1.59). Catalysed by 3-hydroxyacyl-[acyl-carrier-protein] dehydratase: fabZ (BPSL2148).
Step 5: Enoylglutaryl-[acp] methyl ester => Glutaryl-[acp] methyl ester. Enoylglutaryl-[acp] methyl ester + NADPH + H+ <=> Glutaryl-[acp] methyl ester + NADP+ (R10118, EC 1.3.1.10). Catalysed by enoyl-[acyl-carrier protein] reductase I: fabI (BPSL2204), BPSS0721.
Step 6: Glutaryl-[acp] methyl ester => 3-Ketopimeloyl-[acp] methyl ester. Glutaryl-[acp] methyl ester + Malonyl-[acyl-carrier protein] <=> 3-Ketopimeloyl-[acp] methyl ester + CO2 + Acyl-carrier protein (R10119, EC 2.3.1.179). Catalysed by 3-oxoacyl-[acyl-carrier-protein] synthase II: fabF.
Step 7: 3-Ketopimeloyl-[acp] methyl ester => 3-Hydroxypimeloyl-[acp] methyl ester. 3-Ketopimeloyl-[acp] methyl ester + NADPH + H+ <=> 3-Hydroxypimeloyl-[acp] methyl ester + NADP+ (R10120, EC 1.1.1.100). Catalysed by 3-oxoacyl-[acyl-carrier protein] reductase: fabG, BPSL1167, BPSS1256, BPSL1019, BPSS0866.
Step 8: 3-Hydroxypimeloyl-[acp] methyl ester => Enoylpimeloyl-[acp] methyl ester. 3-Hydroxypimeloyl-[acp] methyl ester <=> Enoylpimeloyl-[acp] methyl ester + H2O (R10121, EC 4.2.1.59). Catalysed by 3-hydroxyacyl-[acyl-carrier-protein] dehydratase: fabZ.
Step 9: Enoylpimeloyl-[acp] methyl ester => Pimeloyl-[acyl-carrier protein] methyl ester. Enoylpimeloyl-[acp] methyl ester + NADPH + H+ <=> Pimeloyl-[acyl-carrier protein] methyl ester + NADP+ (R10122, EC 1.3.1.10). Catalysed by enoyl-[acyl-carrier protein] reductase I: fabI, BPSS0721.
Step 10: Pimeloyl-[acyl-carrier protein] methyl ester => Pimeloyl-[acyl-carrier protein]. Reaction R09725. No gene is listed for this step.

Further reactions:
  8-Amino-7-(carboxyamino)nonanoate => Dethiobiotin. 8-Amino-7-(carboxyamino)nonanoate + ATP <=> Dethiobiotin + ADP + Orthophosphate (R12934, EC 6.3.3.3). Catalysed by dethiobiotin synthetase: bioD.
  Biotin => Biotinyl-5'-AMP. ATP + Biotin <=> Diphosphate + Biotinyl-5'-AMP (R01074, EC 6.3.4.15). Catalysed by BirA family transcriptional regulator, biotin operon repressor / biotin---[acetyl-CoA-carboxylase] ligase: BPSL0398.
  Biotinyl-5'-AMP => Holo-[carboxylase]. Biotinyl-5'-AMP + Apo-[carboxylase] <=> AMP + Holo-[carboxylase] (R05145, EC 6.3.4.15). Catalysed by BirA family transcriptional regulator, biotin operon repressor / biotin---[acetyl-CoA-carboxylase] ligase: BPSL0398.

This pathway is Biotin metabolism - Burkholderia pseudomallei K96243.
KEGG pathway bps00780
Class: Metabolism > Metabolism of cofactors and vitamins

Biotin (vitamin H or vitamin B7) is the essential cofactor of biotin-dependent carboxylases, such as pyruvate carboxylase and acetyl-CoA carboxylase. Mammals cannot synthesize biotin, while in bacteria, fungi, and plants it is synthesized from pimelate thioester through different pathways. In E. coli and many organisms, pimelate thioester is derived from malonyl-ACP. The pathway starts with the methylation to malonyl-ACP methyl ester, followed by the fatty acid chain elongation cycle to form pimeloyl-ACP methyl ester, which is then demethylated to form pimeloyl-ACP. Pimeloyl-ACP is converted to biotin through the final four steps in the biotin bicyclic ring assembly, which are conserved among biotin-producing organisms. In B. subtilis, biotin is derived from pimeloyl-ACP formed by oxidative cleavage of long-chain acyl-ACPs. Some bacteria synthesize biotin from pimeloyl-CoA derived from pimelate. Biotin is covalently attached to biotin-dependent carboxylase by biotin protein ligase, also known as holocarboxylase synthase in mammals, to form an active holocarboxylase. After degradation of the biotinylated carboxylase into biocytin, it is further degraded by biotinidase to release free biotin, which is recycled in holocarboxylase synthesis. Biotin is catabolized by beta-oxidation of the valeric acid side chain or oxidation of sulfur in the heterocyclic ring.

Modules complete in this genome:
  Biotin biosynthesis, pimeloyl-ACP/CoA => biotin (M00123)
